One subsystem of FNED7-bin-3 (celawson87/reverseEcology), a genome-scale metabolic model of an organism or community that the file does not name: 4 reactions and 2 genes.
The model file names no subsystems; reactions are grouped by the subsystem or pathway that their identifiers have in BiGG, VMH, KEGG or MetaCyc, so a group may be only a fragment of its pathway.

reaction | equation | compartment | EC | gene rule | PMID
rxn07875 | H2O + NAD + Geranial ⇌ NADH + 2 H+ + Geranic acid | cytosol | 1.2.1.-, 1.2.1.86 | FNED7-bin-3_CDS_3516 | -
rxn07876 | H2O + NAD + (R)-(+)-Citronellal ⇌ NADH + 2 H+ + Citronellate | cytosol | 1.2.1.- | FNED7-bin-3_CDS_3516 | -
rxn07885 | H2O + NAD + (S)-(-)-Citronellal ⇌ NADH + 2 H+ + Citronellate | cytosol | 1.2.1.- | FNED7-bin-3_CDS_3516 | -
3-hydroxy-5-methylhex-4-enoyl-CoA:NAD+ oxidoreductase | NAD + 3-Hydroxy-5-methylhex-4-enoyl-CoA ⇌ NADH + H+ + 5-Methyl-3-oxo-4-hexenoyl-CoA | cytosol | 1.1.1.35 | FNED7-bin-3_CDS_4712 | -

Subsystem: Geraniol degradation